Galactose metabolism in an organism or community that the file does not name
Subsystem of Prevotella ruminicola (mohammadrezazargar/cowmunity1.0), a genome-scale metabolic model of an organism or community that the file does not name. It holds 12 reactions and 8 genes.
The model file names no subsystems; reactions are grouped by the subsystem or pathway that their identifiers have in BiGG, VMH, KEGG or MetaCyc, so a group may be only a fragment of its pathway.

- UDP-glucose <-> UDP-galactose in the cytosol_0. UDPglucose 4-epimerase (EC 5.1.3.2), encoded by fig|81582.3.peg.1881.
- UDP-galactose <-> UDP-D-galacto-1,4-furanose in the cytosol_0. UDP-D-galactopyranose furanomutase (EC 5.4.99.9), encoded by fig|81582.3.peg.19.
- UDP-glucose + D-Galactose 1-phosphate <-> UDP-galactose + Glucose-1-phosphate in the cytosol_0. UDPglucose:alpha-D-galactose-1-phosphate uridylyltransferase (EC 2.7.7.12), no gene assigned.
- 6-Phospho-D-galactose <-> D-Tagatose 6-phosphate in the cytosol_0. D-Galactose 6-phosphate ketol-isomerase (EC 5.3.1.26), encoded by fig|81582.3.peg.1744.
- ATP + D-Tagatose 6-phosphate <-> ADP + H+ + D-Tagatose 1,6-biphosphate in the cytosol_0. ATP:D-tagatose-6-phosphate 1-phosphotransferase (EC 2.7.1.11, 2.7.1.144, 2.7.1.56), encoded by fig|81582.3.peg.1968 or fig|81582.3.peg.1749.
- H2O + Stachyose -> Galactose + Melitose in the cytosol_0. a-galactosidase (stachyose) (EC 3.2.1.22), encoded by fig|81582.3.peg.2410 or fig|81582.3.peg.1490.
- ATP + Galactose <-> ADP + H+ + D-Galactose 1-phosphate in the cytosol_0. ATP:D-galactose 1-phosphotransferase (EC 2.7.1.6), encoded by fig|81582.3.peg.1749.
- H2O + Melibiose <-> D-Glucose + Galactose in the cytosol_0. melibiose_galactohydrolase (EC 3.2.1.22), encoded by fig|81582.3.peg.2410 or fig|81582.3.peg.1490.
- H2O + Melitose -> Sucrose + Galactose in the cytosol_0. Raffinose galactohydrolase (EC 3.2.1.22), encoded by fig|81582.3.peg.2410 or fig|81582.3.peg.1490.
- H2O + Melitose -> D-Fructose + Melibiose in the cytosol_0. Raffinose fructohydrolase (EC 3.2.1.26), encoded by fig|81582.3.peg.112.
- H2O + Stachyose <-> D-Fructose + Manninotriose in the cytosol_0. Stachyose fructohydrolase (EC 3.2.1.26), encoded by fig|81582.3.peg.112.
- H2O + Manninotriose -> Galactose + Melibiose in the cytosol_0. rxn03838 (EC 3.2.1.22), encoded by fig|81582.3.peg.1490 or fig|81582.3.peg.2410.